Starch and sucrose metabolism in Bacillus subtilis subsp. subtilis str. BAB-1
Subsystem of Path2Models BMID000000142613, a genome-scale metabolic model of Bacillus subtilis subsp. subtilis str. BAB-1. It holds 28 reactions and 33 genes.
The model assigns no subsystems; reactions are grouped by the KEGG pathway of their KEGG reaction, so a group may be only a fragment of its pathway. Arrows are two-way because the pipeline did not curate directions.

reaction | equation | compartment | EC | gene rule | PMID
alpha-D-Glucose 6-phosphate ketol-isomerase | beta-D-fructofuranose 6-phosphate(2-) ⇌ alpha-D-glucose 6-phosphate(2-) | intracellular | 5.3.1.9 | I653_15080 | -
alpha-D-Glucose 1-phosphate 1,6-phosphomutase | alpha-D-glucose 6-phosphate(2-) ⇌ alpha-D-glucose 1-phosphate(2-) | intracellular | 5.4.2.10, 5.4.2.2, 5.4.2.5, 5.4.2.6, 5.4.2.8 | I653_04680 | -
UTP:alpha-D-glucose-1-phosphate uridylyltransferase | H(+) + diphosphate(3-) + UDP-D-glucose(2-) ⇌ H(+) + UTP (3-) + alpha-D-glucose 1-phosphate(2-) | intracellular | 2.7.7.9 | I653_09445 or I653_14795 or I653_17390 | -
CTP:alpha-D-glucose-1-phosphate cytidylyltransferase | H(+) + diphosphate(3-) + CDP-D-glucose(2-) ⇌ H(+) + CTP(3-) + alpha-D-glucose 1-phosphate(2-) | intracellular | 2.7.7.33 | I653_03660 | -
ATP:alpha-D-glucose-1-phosphate adenylyltransferase | H(+) + ATP + alpha-D-glucose 1-phosphate(2-) ⇌ diphosphate(3-) + ADP-D-glucose | intracellular | 2.7.7.27 | I653_14850 or I653_14855 | -
ADP-glucose:1,4-alpha-D-glucan 4-alpha-D-glucosyltransferase | linear maltodextrin + ADP ⇌ ADP-D-glucose + linear maltodextrin | intracellular | 2.4.1.21 | I653_14845 | -
1,4-alpha-D-Glucan:1,4-alpha-D-glucan 6-alpha-D-(1,4-alpha-D-glucano)-transferase | linear maltodextrin ⇌ starch | intracellular | 2.4.1.18 | I653_14860 | -
1,4-alpha-D-Glucan glucanohydrolase | starch ⇌ starch + H2O | intracellular | 3.2.1.1 | I653_01500 | -
1,4-alpha-D-Glucan:orthophosphate alpha-D-glucosyltransferase | linear maltodextrin + alpha-D-glucose 1-phosphate(2-) ⇌ starch + phosphate | intracellular | 2.4.1.1 | I653_14840 | -
1,4-alpha-D-Glucan glucohydrolase | starch + H2O ⇌ starch + alpha-D-glucose | intracellular | 3.2.1.10, 3.2.1.3 | I653_01400 or I653_16820 | -
ATP:alpha-D-glucose 6-phosphotransferase | H(+) + alpha-D-glucose 6-phosphate(2-) + ADP ⇌ ATP + alpha-D-glucose | intracellular | 2.7.1.1, 2.7.1.2 | I653_11945 | -
sucrose alpha-glucohydrolase | sucrose + H2O ⇌ beta-D-fructofuranose + alpha-D-glucose | intracellular | 3.2.1.20, 3.2.1.21, 3.2.1.22, 3.2.1.26, 3.2.1.48 | I653_15040 or I653_18650 | -
maltose glucohydrolase | maltose + H2O ⇌ 2 alpha-D-glucose | intracellular | 3.2.1.20 | I653_15040 | -
Isomaltose 6-alpha-D-glucanohydrolase | H2O + isomaltose ⇌ D-glucopyranose + alpha-D-glucose | intracellular | 3.2.1.10, 3.2.1.21 | I653_01400 or I653_16820 | -
alpha-D-Glucose 6-phosphate phosphohydrolase | H2O + alpha-D-glucose 6-phosphate(2-) ⇌ phosphate + alpha-D-glucose | intracellular | 3.1.3.9 | I653_11945 | -
alpha,alpha-Trehalose-6-phosphate phosphoglucohydrolase | H2O + alpha,alpha-trehalose 6-phosphate(2-) ⇌ D-glucopyranose + beta-D-glucose 6-phosphate(2-) | intracellular | 3.2.1.122, 3.2.1.93 | I653_04100 or I653_03910 | -
Maltose-6'-phosphate 6-phosphoglucohydrolase | H2O + maltose 6'-phosphate(2-) ⇌ D-glucopyranose + beta-D-glucose 6-phosphate(2-) | intracellular | 3.2.1.122 | I653_04100 | -
Maltose:phosphate 1-beta-D-glucosyltransferase | maltose + phosphate ⇌ D-glucopyranose + beta-D-glucose 1-phosphate(2-) | intracellular | 2.4.1.8 | I653_16825 | -
Sucrose:2,1-beta-D-fructan 1-beta-D-fructosyltransferase | sucrose + Levan ⇌ D-glucopyranose + Levan | intracellular | 2.4.1.10 | I653_16750 | -
2,6-beta-D-Fructan fructanohydrolase | H2O + Levan ⇌ Levan | intracellular | 3.2.1.65 | I653_12825 or I653_16755 | -
1,4-alpha-D-Glucan:1,4-alpha-D-glucan 4-alpha-D-glycosyltransferase | maltose ⇌ D-glucopyranose + linear maltodextrin | intracellular | 2.4.1.25 | I653_15040 | -
ATP:D-fructose 6-phosphotransferase | H(+) + ADP + beta-D-fructofuranose 6-phosphate(2-) ⇌ beta-D-fructofuranose + ATP | intracellular | 2.7.1.1, 2.7.1.4 | I653_02945 or I653_03060 | -
Sucrose 6-phosphate fructohydrolase | H2O + Sucrose 6-phosphate ⇌ beta-D-fructofuranose + alpha-D-glucose 6-phosphate(2-) | intracellular | 3.2.1.26, 3.2.1.- | I653_18650 | -
UDP-glucose:NAD+ 6-oxidoreductase | H2O + UDP-D-glucose(2-) + 2 NAD(+) ⇌ 3 H(+) + 2 NADH(2-) + UDP-alpha-D-glucuronate(3-) | intracellular | 1.1.1.22 | I653_14800 or I653_17325 or I653_17680 | -
R02780 | 2 H(+) + alpha,alpha-trehalose 6-phosphate(2-) + Protein histidine ⇌ alpha,alpha-trehalose + Protein N(pi)-phospho-L-histidine | intracellular | 2.7.1.69 | I653_03905 or I653_10595 | -
Protein-N(pai)-phosphohistidine:sugar N(pai)-phosphotransferase | 2 H(+) + maltose 6'-phosphate(2-) + Protein histidine ⇌ maltose + Protein N(pi)-phospho-L-histidine | intracellular | 2.7.1.69 | I653_10595 | -
D-xylose xylohydrolase | H2O + 1,4-beta-D-Xylan ⇌ D-xylose + 1,4-beta-D-Xylan | intracellular | 3.2.1.37 | I653_09090 | -
1,4-(1,3;1,4)-beta-D-Glucan 4-glucanohydrolase | H2O + Cellulose ⇌ cellobiose + Cellulose | intracellular | 3.2.1.4, 3.2.1.91 | I653_09410 or I653_13765 | -

Genes: I653_15080, I653_04680, I653_11945, I653_09445, I653_14795, I653_17390, I653_14800, I653_17325, I653_17680, I653_02945, I653_03060, I653_04100, I653_03910, I653_09090, I653_18650, I653_15040, I653_09410, I653_13765, I653_03660, I653_14850, I653_14855, I653_14860, I653_16825, I653_01500, I653_14840, I653_16750, I653_14845, I653_12825, I653_16755, I653_01400, I653_16820, I653_03905, I653_10595